blankName (saracardoso/Metabolic_Models): Carnitine shuttle (endoplasmic reticular)
Organism: Homo sapiens
131 reactions and 7 genes.

1. MAR02780, EC 2.3.1.7
   CoA + O-acetylcarnitine ⇌ acetyl-CoA + L-carnitine  (endoplasmic reticulum)
   Genes: CRAT
   Evidence: PMID 14598172, 2351134, 6361812, 8132483

2. MAR02778
   L-carnitine [cytosol] + O-acetylcarnitine [endoplasmic reticulum] ⇌ L-carnitine [endoplasmic reticulum] + O-acetylcarnitine [cytosol]
   Genes: SLC22A5
   Evidence: PMID 14598172, 18406340, 6361812, 8132483, 1735445, 1988962, 2351134, 2355017, 7892212

3. MAR02787
   dodecanoylcarnitine [endoplasmic reticulum] + L-carnitine [cytosol] ⇌ dodecanoylcarnitine [cytosol] + L-carnitine [endoplasmic reticulum]
   Genes: SLC22A5

4. MAR02788, EC 2.3.1.7
   CoA + dodecanoylcarnitine ⇌ lauroyl-CoA + L-carnitine  (endoplasmic reticulum)
   Genes: CRAT

5. MAR02789
   L-carnitine [cytosol] + tridecanoylcarnitine [endoplasmic reticulum] ⇌ L-carnitine [endoplasmic reticulum] + tridecanoylcarnitine [cytosol]
   Genes: SLC22A5

6. MAR02790, EC 2.3.1.7
   CoA + tridecanoylcarnitine ⇌ L-carnitine + tridecanoyl-CoA  (endoplasmic reticulum)
   Genes: CRAT

7. MAR02791
   L-carnitine [cytosol] + tetradecanoylcarnitine [endoplasmic reticulum] ⇌ L-carnitine [endoplasmic reticulum] + tetradecanoylcarnitine [cytosol]
   Genes: SLC22A5

8. MAR02792, EC 2.3.1.7
   CoA + tetradecanoylcarnitine ⇌ L-carnitine + myristoyl-CoA  (endoplasmic reticulum)
   Genes: CRAT

9. MAR02793
   L-carnitine [cytosol] + tetradecenoylcarnitine(5) [endoplasmic reticulum] ⇌ L-carnitine [endoplasmic reticulum] + tetradecenoylcarnitine(5) [cytosol]
   Genes: SLC22A5

10. MAR02794, EC 2.3.1.7
   (9E)-tetradecenoyl-CoA + L-carnitine ⇌ CoA + tetradecenoylcarnitine(5)  (endoplasmic reticulum)
   Genes: CRAT

11. MAR02795
   L-carnitine [cytosol] + tetradecenoylcarnitine(7) [endoplasmic reticulum] ⇌ L-carnitine [endoplasmic reticulum] + tetradecenoylcarnitine(7) [cytosol]
   Genes: SLC22A5

12. MAR02796, EC 2.3.1.7
   (7Z)-tetradecenoyl-CoA + L-carnitine ⇌ CoA + tetradecenoylcarnitine(7)  (endoplasmic reticulum)
   Genes: CRAT

13. MAR02797
   L-carnitine [cytosol] + tetradecenoylcarnitine(9) [endoplasmic reticulum] ⇌ L-carnitine [endoplasmic reticulum] + tetradecenoylcarnitine(9) [cytosol]
   Genes: SLC22A5

14. MAR02798, EC 2.3.1.7
   5-tetradecenoyl-CoA + L-carnitine ⇌ CoA + tetradecenoylcarnitine(9)  (endoplasmic reticulum)
   Genes: CRAT

15. MAR02799
   L-carnitine [cytosol] + pentadecanoylcarnitine [endoplasmic reticulum] ⇌ L-carnitine [endoplasmic reticulum] + pentadecanoylcarnitine [cytosol]
   Genes: SLC22A5

16. MAR02800, EC 2.3.1.7
   CoA + pentadecanoylcarnitine ⇌ L-carnitine + pentadecanoyl-CoA  (endoplasmic reticulum)
   Genes: CRAT

17. MAR02805
   hexadecenoylcarnitine(9) [endoplasmic reticulum] + L-carnitine [cytosol] ⇌ hexadecenoylcarnitine(9) [cytosol] + L-carnitine [endoplasmic reticulum]
   Genes: SLC22A5

18. MAR02806, EC 2.3.1.7
   7-hexadecenoyl-CoA + L-carnitine ⇌ CoA + hexadecenoylcarnitine(9)  (endoplasmic reticulum)
   Genes: CRAT

19. MAR02807
   L-carnitine [cytosol] + palmitoleoyl-carnitine [endoplasmic reticulum] ⇌ L-carnitine [endoplasmic reticulum] + palmitoleoyl-carnitine [cytosol]
   Genes: SLC22A5
   Evidence: PMID 14598172, 18406340, 6361812, 8132483, 1735445, 1988962, 2351134, 2355017, 7892212

20. MAR02809, EC 2.3.1.7
   CoA + palmitoleoyl-carnitine ⇌ L-carnitine + palmitoleoyl-CoA  (endoplasmic reticulum)
   Genes: CRAT
   Evidence: PMID 1735445, 1988962, 2355017, 6361812, 7892212

21. MAR02811
   heptadecanoylcarnitine [endoplasmic reticulum] + L-carnitine [cytosol] ⇌ heptadecanoylcarnitine [cytosol] + L-carnitine [endoplasmic reticulum]
   Genes: SLC22A5

22. MAR02812, EC 2.3.1.7
   CoA + heptadecanoylcarnitine ⇌ heptadecanoyl-CoA + L-carnitine  (endoplasmic reticulum)
   Genes: CRAT

23. MAR02813
   heptadecenoylcarnitine(7) [endoplasmic reticulum] + L-carnitine [cytosol] ⇌ heptadecenoylcarnitine(7) [cytosol] + L-carnitine [endoplasmic reticulum]
   Genes: SLC22A5

24. MAR02814, EC 2.3.1.7
   (10Z)-heptadecenoyl-CoA + L-carnitine ⇌ CoA + heptadecenoylcarnitine(7)  (endoplasmic reticulum)
   Genes: CRAT

25. MAR02815
   heptadecenoylcarnitine(8) [endoplasmic reticulum] + L-carnitine [cytosol] ⇌ heptadecenoylcarnitine(8) [cytosol] + L-carnitine [endoplasmic reticulum]
   Genes: SLC22A5

26. MAR02816, EC 2.3.1.7
   9-heptadecenoyl-CoA + L-carnitine ⇌ CoA + heptadecenoylcarnitine(8)  (endoplasmic reticulum)
   Genes: CRAT

27. MAR02817
   L-carnitine [cytosol] + stearoylcarnitine [endoplasmic reticulum] ⇌ L-carnitine [endoplasmic reticulum] + stearoylcarnitine [cytosol]
   Genes: SLC22A5

28. MAR02819, EC 2.3.1.7
   CoA + stearoylcarnitine ⇌ L-carnitine + stearoyl-CoA  (endoplasmic reticulum)
   Genes: CRAT

29. MAR02821
   L-carnitine [cytosol] + octadecenoylcarnitine(5) [endoplasmic reticulum] ⇌ L-carnitine [endoplasmic reticulum] + octadecenoylcarnitine(5) [cytosol]
   Genes: SLC22A5

30. MAR02822, EC 2.3.1.7
   (13Z)-octadecenoyl-CoA + L-carnitine ⇌ CoA + octadecenoylcarnitine(5)  (endoplasmic reticulum)
   Genes: CRAT

31. MAR02823
   L-carnitine [cytosol] + octadecenoylcarnitine(7) [endoplasmic reticulum] ⇌ L-carnitine [endoplasmic reticulum] + octadecenoylcarnitine(7) [cytosol]
   Genes: SLC22A5

32. MAR02824, EC 2.3.1.7
   CoA + octadecenoylcarnitine(7) ⇌ cis-vaccenoyl-CoA + L-carnitine  (endoplasmic reticulum)
   Genes: CRAT

33. MAR02825
   L-carnitine [endoplasmic reticulum] + L-oleoylcarnitine [cytosol] → L-carnitine [cytosol] + L-oleoylcarnitine [endoplasmic reticulum]
   Genes: SLC22A5
   Evidence: PMID 14598172, 18406340, 6361812, 8132483, 1735445, 1988962, 2351134, 2355017, 7892212

34. MAR02783
   L-carnitine [cytosol] + malonyl-carnitin [endoplasmic reticulum] → L-carnitine [endoplasmic reticulum] + malonyl-carnitin [cytosol]
   Genes: SLC25A20 or SLC25A29
   Evidence: PMID 14598172, 18406340, 6361812, 8132483, 1735445, 1988962, 2351134, 2355017, 7892212 Closed in the default model.

35. MAR02827, EC 2.3.1.7
   CoA + L-oleoylcarnitine ⇌ L-carnitine + oleoyl-CoA  (endoplasmic reticulum)
   Genes: CRAT
   Evidence: PMID 1735445, 1988962, 2355017, 6361812, 7892212

36. MAR02829
   (9E)-octadecenoylcarnitine [cytosol] + L-carnitine [endoplasmic reticulum] → (9E)-octadecenoylcarnitine [endoplasmic reticulum] + L-carnitine [cytosol]
   Genes: SLC22A5

37. MAR02830, EC 2.3.1.7
   (9E)-octadecenoylcarnitine + CoA → (9E)-octadecenoyl-CoA + L-carnitine  (endoplasmic reticulum)
   Genes: CRAT

38. MAR02831
   L-carnitine [cytosol] + octadecenoylcarnitine(11) [endoplasmic reticulum] ⇌ L-carnitine [endoplasmic reticulum] + octadecenoylcarnitine(11) [cytosol]
   Genes: SLC22A5

39. MAR02832, EC 2.3.1.7
   (7Z)-octadecenoyl-CoA + L-carnitine ⇌ CoA + octadecenoylcarnitine(11)  (endoplasmic reticulum)
   Genes: CRAT

40. MAR02833
   (6Z,9Z)-octadecadienoylcarnitine [cytosol] + L-carnitine [endoplasmic reticulum] → (6Z,9Z)-octadecadienoylcarnitine [endoplasmic reticulum] + L-carnitine [cytosol]
   Genes: SLC22A5

41. MAR02834, EC 2.3.1.7
   (6Z,9Z)-octadecadienoylcarnitine + CoA → (6Z,9Z)-octadecadienoyl-CoA + L-carnitine  (endoplasmic reticulum)
   Genes: CRAT

42. MAR02835
   L-carnitine [cytosol] + nonadecanoylcarnitine [endoplasmic reticulum] ⇌ L-carnitine [endoplasmic reticulum] + nonadecanoylcarnitine [cytosol]
   Genes: SLC22A5

43. MAR02836, EC 2.3.1.7
   CoA + nonadecanoylcarnitine ⇌ L-carnitine + nonadecanoyl-CoA  (endoplasmic reticulum)
   Genes: CRAT

44. MAR02837
   eicosanoylcarnitine [endoplasmic reticulum] + L-carnitine [cytosol] ⇌ eicosanoylcarnitine [cytosol] + L-carnitine [endoplasmic reticulum]
   Genes: SLC22A5

45. MAR02838, EC 2.3.1.7
   CoA + eicosanoylcarnitine ⇌ eicosanoyl-CoA + L-carnitine  (endoplasmic reticulum)
   Genes: CRAT

46. MAR02839
   eicosenoylcarnitine(9) [endoplasmic reticulum] + L-carnitine [cytosol] ⇌ eicosenoylcarnitine(9) [cytosol] + L-carnitine [endoplasmic reticulum]
   Genes: SLC22A5

47. MAR02840, EC 2.3.1.7
   (11Z)-eicosenoyl-CoA + L-carnitine ⇌ CoA + eicosenoylcarnitine(9)  (endoplasmic reticulum)
   Genes: CRAT

48. MAR02841
   eicosenoylcarnitine(11) [endoplasmic reticulum] + L-carnitine [cytosol] ⇌ eicosenoylcarnitine(11) [cytosol] + L-carnitine [endoplasmic reticulum]
   Genes: SLC22A5

49. MAR02842, EC 2.3.1.7
   9-eicosenoyl-CoA + L-carnitine ⇌ CoA + eicosenoylcarnitine(11)  (endoplasmic reticulum)
   Genes: CRAT

50. MAR02843
   eicosenoylcarnitine(7) [endoplasmic reticulum] + L-carnitine [cytosol] ⇌ eicosenoylcarnitine(7) [cytosol] + L-carnitine [endoplasmic reticulum]
   Genes: SLC22A5

51. MAR02844, EC 2.3.1.7
   (13Z)-eicosenoyl-CoA + L-carnitine ⇌ CoA + eicosenoylcarnitine(7)  (endoplasmic reticulum)
   Genes: CRAT

52. MAR02845
   (8Z,11Z)-eicosadienoylcarnitine [cytosol] + L-carnitine [endoplasmic reticulum] ⇌ (8Z,11Z)-eicosadienoylcarnitine [endoplasmic reticulum] + L-carnitine [cytosol]
   Genes: SLC22A5

53. MAR02846, EC 2.3.1.7
   (8Z,11Z)-eicosadienoyl-CoA + L-carnitine ⇌ (8Z,11Z)-eicosadienoylcarnitine + CoA  (endoplasmic reticulum)
   Genes: CRAT

54. MAR02801
   L-carnitine [cytosol] + L-palmitoylcarnitine [endoplasmic reticulum] → L-carnitine [endoplasmic reticulum] + L-palmitoylcarnitine [cytosol]
   Genes: SLC22A5
   Evidence: PMID 14598172, 18406340, 6361812, 8132483, 1735445, 1988962, 2351134, 2355017, 7892212, 9399886 Closed in the default model.

55. MAR02847
   (5Z,8Z,11Z)-eicosatrienoylcarnitine [cytosol] + L-carnitine [endoplasmic reticulum] ⇌ (5Z,8Z,11Z)-eicosatrienoylcarnitine [endoplasmic reticulum] + L-carnitine [cytosol]
   Genes: SLC22A5

56. MAR02848, EC 2.3.1.7
   (5Z,8Z,11Z)-eicosatrienoyl-CoA + L-carnitine ⇌ (5Z,8Z,11Z)-eicosatrienoylcarnitine + CoA  (endoplasmic reticulum)
   Genes: CRAT

57. MAR02849
   heneicosanoylcarnitine [endoplasmic reticulum] + L-carnitine [cytosol] ⇌ heneicosanoylcarnitine [cytosol] + L-carnitine [endoplasmic reticulum]
   Genes: SLC22A5

58. MAR02850, EC 2.3.1.7
   CoA + heneicosanoylcarnitine ⇌ heneicosanoyl-CoA + L-carnitine  (endoplasmic reticulum)
   Genes: CRAT

59. MAR02853
   docosenoylcarnitine [endoplasmic reticulum] + L-carnitine [cytosol] ⇌ docosenoylcarnitine [cytosol] + L-carnitine [endoplasmic reticulum]
   Genes: SLC22A5

60. MAR02854, EC 2.3.1.7
   (13Z)-docosenoyl-CoA + L-carnitine ⇌ CoA + docosenoylcarnitine  (endoplasmic reticulum)
   Genes: CRAT

61. MAR02855
   docosenoylcarnitine(11) [endoplasmic reticulum] + L-carnitine [cytosol] ⇌ docosenoylcarnitine(11) [cytosol] + L-carnitine [endoplasmic reticulum]
   Genes: SLC22A5

62. MAR02856, EC 2.3.1.7
   (11Z)-docosenoyl-CoA + L-carnitine ⇌ CoA + docosenoylcarnitine(11)  (endoplasmic reticulum)
   Genes: CRAT

63. MAR02857
   L-carnitine [cytosol] + octadecatrienoylcarnitine [endoplasmic reticulum] ⇌ L-carnitine [endoplasmic reticulum] + octadecatrienoylcarnitine [cytosol]
   Genes: SLC22A5

64. MAR02859, EC 2.3.1.7
   CoA + octadecatrienoylcarnitine ⇌ L-carnitine + linolenoyl-CoA  (endoplasmic reticulum)
   Genes: CRAT

65. MAR02861
   (6Z,9Z,12Z,15Z)-octadecatetraenoylcarnitine [cytosol] + L-carnitine [endoplasmic reticulum] ⇌ (6Z,9Z,12Z,15Z)-octadecatetraenoylcarnitine [endoplasmic reticulum] + L-carnitine [cytosol]
   Genes: SLC22A5

66. MAR02862, EC 2.3.1.7
   (6Z,9Z,12Z,15Z)-octadecatetraenoyl-CoA + L-carnitine ⇌ (6Z,9Z,12Z,15Z)-octadecatetraenoylcarnitine + CoA  (endoplasmic reticulum)
   Genes: CRAT

67. MAR02851
   docosanoylcarnitine [endoplasmic reticulum] + L-carnitine [cytosol] → docosanoylcarnitine [cytosol] + L-carnitine [endoplasmic reticulum]
   Genes: SLC22A5 Closed in the default model.

68. MAR02863
   (8Z,11Z,14Z,17Z)-eicosatetraenoylcarnitine [cytosol] + L-carnitine [endoplasmic reticulum] ⇌ (8Z,11Z,14Z,17Z)-eicosatetraenoylcarnitine [endoplasmic reticulum] + L-carnitine [cytosol]
   Genes: SLC22A5

69. MAR02864, EC 2.3.1.7
   (8Z,11Z,14Z,17Z)-eicosatetraenoyl-CoA + L-carnitine ⇌ (8Z,11Z,14Z,17Z)-eicosatetraenoylcarnitine + CoA  (endoplasmic reticulum)
   Genes: CRAT

70. MAR02867
   (7Z,10Z,13Z,16Z,19Z)-docosapentaenoylcarnitine [cytosol] + L-carnitine [endoplasmic reticulum] ⇌ (7Z,10Z,13Z,16Z,19Z)-docosapentaenoylcarnitine [endoplasmic reticulum] + L-carnitine [cytosol]
   Genes: SLC22A5

71. MAR02868, EC 2.3.1.7
   (7Z,10Z,13Z,16Z,19Z)-docosapentaenoyl-CoA + L-carnitine ⇌ (7Z,10Z,13Z,16Z,19Z)-docosapentaenoylcarnitine + CoA  (endoplasmic reticulum)
   Genes: CRAT

72. MAR02869
   docosahexaenoylcarnitine [endoplasmic reticulum] + L-carnitine [cytosol] ⇌ docosahexaenoylcarnitine [cytosol] + L-carnitine [endoplasmic reticulum]
   Genes: SLC22A5

73. MAR02865
   (5Z,8Z,11Z,14Z,17Z)-eicosapentaenoylcarnitine [cytosol] + L-carnitine [endoplasmic reticulum] → (5Z,8Z,11Z,14Z,17Z)-eicosapentaenoylcarnitine [endoplasmic reticulum] + L-carnitine [cytosol]
   Genes: SLC22A5 Closed in the default model.

74. MAR02871
   (11Z,14Z,17Z)-eicosatrienoylcarnitine [cytosol] + L-carnitine [endoplasmic reticulum] ⇌ (11Z,14Z,17Z)-eicosatrienoylcarnitine [endoplasmic reticulum] + L-carnitine [cytosol]
   Genes: SLC22A5

75. MAR02872, EC 2.3.1.7
   (11Z,14Z,17Z)-eicosatrienoyl-CoA + L-carnitine ⇌ (11Z,14Z,17Z)-eicosatrienoylcarnitine + CoA  (endoplasmic reticulum)
   Genes: CRAT

76. MAR02873
   13,16,19-docosatrienoylcarnitine [cytosol] + L-carnitine [endoplasmic reticulum] ⇌ 13,16,19-docosatrienoylcarnitine [endoplasmic reticulum] + L-carnitine [cytosol]
   Genes: SLC22A5

77. MAR02874, EC 2.3.1.7
   13,16,19-docosatrienoyl-CoA + L-carnitine ⇌ 13,16,19-docosatrienoylcarnitine + CoA  (endoplasmic reticulum)
   Genes: CRAT

78. MAR02875
   10,13,16,19-docosatetraenoylcarnitine [cytosol] + L-carnitine [endoplasmic reticulum] ⇌ 10,13,16,19-docosatetraenoylcarnitine [endoplasmic reticulum] + L-carnitine [cytosol]
   Genes: SLC22A5

79. MAR02876, EC 2.3.1.7
   10,13,16,19-docosatetraenoyl-CoA + L-carnitine ⇌ 10,13,16,19-docosatetraenoylcarnitine + CoA  (endoplasmic reticulum)
   Genes: CRAT

80. MAR02878
   12,15,18,21-tetracosatetraenoylcarnitine [cytosol] + L-carnitine [endoplasmic reticulum] ⇌ 12,15,18,21-tetracosatetraenoylcarnitine [endoplasmic reticulum] + L-carnitine [cytosol]
   Genes: SLC22A5

81. MAR02879, EC 2.3.1.7
   12,15,18,21-tetracosatetraenoyl-CoA + L-carnitine ⇌ 12,15,18,21-tetracosatetraenoylcarnitine + CoA  (endoplasmic reticulum)
   Genes: CRAT

82. MAR02880
   L-carnitine [cytosol] + linoleic-carnitine [endoplasmic reticulum] ⇌ L-carnitine [endoplasmic reticulum] + linoleic-carnitine [cytosol]
   Genes: SLC22A5

83. MAR02866, EC 2.3.1.7
   (5Z,8Z,11Z,14Z,17Z)-eicosapentaenoyl-CoA + L-carnitine → (5Z,8Z,11Z,14Z,17Z)-eicosapentaenoylcarnitine + CoA  (endoplasmic reticulum)
   Genes: CRAT Closed in the default model.

84. MAR02870, EC 2.3.1.7
   (4Z,7Z,10Z,13Z,16Z,19Z)-docosahexaenoyl-CoA + L-carnitine ⇌ CoA + docosahexaenoylcarnitine  (endoplasmic reticulum)
   Genes: CRAT

85. MAR02882, EC 2.3.1.7
   CoA + linoleic-carnitine ⇌ L-carnitine + linoleoyl-CoA  (endoplasmic reticulum)
   Genes: CRAT

86. MAR02892
   arachidonyl-carnitine [endoplasmic reticulum] + L-carnitine [cytosol] ⇌ arachidonyl-carnitine [cytosol] + L-carnitine [endoplasmic reticulum]
   Genes: SLC22A5

87. MAR02894, EC 2.3.1.7
   arachidonyl-carnitine + CoA ⇌ arachidonyl-CoA + L-carnitine  (endoplasmic reticulum)
   Genes: CRAT

88. MAR02896
   L-carnitine [cytosol] + ocosatetraenoylcarnitine [endoplasmic reticulum] ⇌ L-carnitine [endoplasmic reticulum] + ocosatetraenoylcarnitine [cytosol]
   Genes: SLC22A5

89. MAR02897, EC 2.3.1.7
   (7Z,10Z,13Z,16Z)-docosatetraenoyl-CoA + L-carnitine ⇌ CoA + ocosatetraenoylcarnitine  (endoplasmic reticulum)
   Genes: CRAT

90. MAR02898
   (4Z,7Z,10Z,13Z,16Z)-docosapentaenoylcarnitine [cytosol] + L-carnitine [endoplasmic reticulum] ⇌ (4Z,7Z,10Z,13Z,16Z)-docosapentaenoylcarnitine [endoplasmic reticulum] + L-carnitine [cytosol]
   Genes: SLC22A5

91. MAR02899, EC 2.3.1.7
   (4Z,7Z,10Z,13Z,16Z)-docosapentaenoyl-CoA + L-carnitine ⇌ (4Z,7Z,10Z,13Z,16Z)-docosapentaenoylcarnitine + CoA  (endoplasmic reticulum)
   Genes: CRAT

92. MAR02884
   gamma-linolenoylcarnitine [endoplasmic reticulum] + L-carnitine [cytosol] → gamma-linolenoylcarnitine [cytosol] + L-carnitine [endoplasmic reticulum]
   Genes: SLC22A5 Closed in the default model.

93. MAR02900
   eicosadienoylcarnitine [endoplasmic reticulum] + L-carnitine [cytosol] ⇌ eicosadienoylcarnitine [cytosol] + L-carnitine [endoplasmic reticulum]
   Genes: SLC22A5

94. MAR02901, EC 2.3.1.7
   (11Z,14Z)-eicosadienoyl-CoA + L-carnitine ⇌ CoA + eicosadienoylcarnitine  (endoplasmic reticulum)
   Genes: CRAT

95. MAR02902
   (13Z,16Z)-docosadienoylcarnitine [cytosol] + L-carnitine [endoplasmic reticulum] ⇌ (13Z,16Z)-docosadienoylcarnitine [endoplasmic reticulum] + L-carnitine [cytosol]
   Genes: SLC22A5

96. MAR02903, EC 2.3.1.7
   (13Z,16Z)-docosadienoyl-CoA + L-carnitine ⇌ (13Z,16Z)-docosadienoylcarnitine + CoA + H+  (endoplasmic reticulum)
   Genes: CRAT

97. MAR02888
   eicosatrienoylcarnitine [endoplasmic reticulum] + L-carnitine [cytosol] → eicosatrienoylcarnitine [cytosol] + L-carnitine [endoplasmic reticulum]
   Genes: SLC22A5 Closed in the default model.

98. MAR02904
   10,13,16-docosatrienoylcarnitine [cytosol] + L-carnitine [endoplasmic reticulum] ⇌ 10,13,16-docosatrienoylcarnitine [endoplasmic reticulum] + L-carnitine [cytosol]
   Genes: SLC22A5

99. MAR02905, EC 2.3.1.7
   10,13,16-docosatrienoyl-CoA + L-carnitine ⇌ 10,13,16-docosatrienoylcarnitine + CoA  (endoplasmic reticulum)
   Genes: CRAT

100. MAR02906, EC 2.3.1.21
   CoA + tricosanoylcarnitine ⇌ L-carnitine + tricosanoyl-CoA  (cytosol)
   Genes: CPT1A or CPT1C or CPT1B

101. MAR02907
   L-carnitine [cytosol] + tricosanoylcarnitine [endoplasmic reticulum] ⇌ L-carnitine [endoplasmic reticulum] + tricosanoylcarnitine [cytosol]
   Genes: SLC22A5

102. MAR02908, EC 2.3.1.7
   CoA + tricosanoylcarnitine ⇌ L-carnitine + tricosanoyl-CoA  (endoplasmic reticulum)
   Genes: CRAT

103. MAR02910
   L-carnitine [cytosol] + tetracosanoylcarnitine [endoplasmic reticulum] ⇌ L-carnitine [endoplasmic reticulum] + tetracosanoylcarnitine [cytosol]
   Genes: SLC22A5

104. MAR02911, EC 2.3.1.7
   CoA + tetracosanoylcarnitine ⇌ L-carnitine + tetracosanoyl-CoA  (endoplasmic reticulum)
   Genes: CRAT

105. MAR02913
   (15Z)-tetracosenoylcarnitine [cytosol] + L-carnitine [endoplasmic reticulum] ⇌ (15Z)-tetracosenoylcarnitine [endoplasmic reticulum] + L-carnitine [cytosol]
   Genes: SLC22A5

106. MAR02914, EC 2.3.1.7
   (15Z)-tetracosenoyl-CoA + L-carnitine ⇌ (15Z)-tetracosenoylcarnitine + CoA  (endoplasmic reticulum)
   Genes: CRAT

107. MAR02909, EC 2.3.1.21
   CoA + tetracosanoylcarnitine ⇌ L-carnitine + tetracosanoyl-CoA  (cytosol)
   Genes: CPT1A or CPT1C or CPT1B

108. MAR02912, EC 2.3.1.21
   (15Z)-tetracosenoyl-CoA + L-carnitine ⇌ (15Z)-tetracosenoylcarnitine + CoA  (cytosol)
   Genes: CPT1A or CPT1C or CPT1B

109. MAR02915, EC 2.3.1.21
   CoA + hexacosanoylcarnitine ⇌ hexacosanoyl-CoA + L-carnitine  (cytosol)
   Genes: CPT1A or CPT1C or CPT1B

110. MAR02916
   hexacosanoylcarnitine [endoplasmic reticulum] + L-carnitine [cytosol] ⇌ hexacosanoylcarnitine [cytosol] + L-carnitine [endoplasmic reticulum]
   Genes: SLC22A5

111. MAR02917, EC 2.3.1.7
   CoA + hexacosanoylcarnitine ⇌ hexacosanoyl-CoA + L-carnitine  (endoplasmic reticulum)
   Genes: CRAT

112. MAR02919
   hexacosenoylcarnitine [endoplasmic reticulum] + L-carnitine [cytosol] ⇌ hexacosenoylcarnitine [cytosol] + L-carnitine [endoplasmic reticulum]
   Genes: SLC22A5

113. MAR02918, EC 2.3.1.21
   CoA + hexacosenoylcarnitine ⇌ hexacosenoyl-CoA + L-carnitine  (cytosol)
   Genes: CPT1A or CPT1C or CPT1B

114. MAR02921, EC 2.3.1.21
   (9Z,12Z,15Z,18Z,21Z)-tetracosapentaenoyl-CoA + L-carnitine ⇌ (9Z,12Z,15Z,18Z,21Z)-tetracosapentaenoylcarnitine + CoA  (cytosol)
   Genes: CPT1A or CPT1C or CPT1B

115. MAR02922
   (9Z,12Z,15Z,18Z,21Z)-tetracosapentaenoylcarnitine [cytosol] + L-carnitine [endoplasmic reticulum] ⇌ (9Z,12Z,15Z,18Z,21Z)-tetracosapentaenoylcarnitine [endoplasmic reticulum] + L-carnitine [cytosol]
   Genes: SLC22A5

116. MAR02923, EC 2.3.1.7
   (9Z,12Z,15Z,18Z,21Z)-tetracosapentaenoyl-CoA + L-carnitine ⇌ (9Z,12Z,15Z,18Z,21Z)-tetracosapentaenoylcarnitine + CoA  (endoplasmic reticulum)
   Genes: CRAT

117. MAR02924, EC 2.3.1.21
   (9Z,12Z,15Z,18Z)-tetracosatetraenoyl-CoA + L-carnitine ⇌ (9Z,12Z,15Z,18Z)-tetracosatetraenoylcarnitine + CoA  (cytosol)
   Genes: CPT1A or CPT1C or CPT1B

118. MAR02925
   (9Z,12Z,15Z,18Z)-tetracosatetraenoylcarnitine [cytosol] + L-carnitine [endoplasmic reticulum] ⇌ (9Z,12Z,15Z,18Z)-tetracosatetraenoylcarnitine [endoplasmic reticulum] + L-carnitine [cytosol]
   Genes: SLC22A5

119. MAR02926, EC 2.3.1.7
   (9Z,12Z,15Z,18Z)-tetracosatetraenoyl-CoA + L-carnitine ⇌ (9Z,12Z,15Z,18Z)-tetracosatetraenoylcarnitine + CoA  (endoplasmic reticulum)
   Genes: CRAT

120. MAR02927, EC 2.3.1.21
   (6Z,9Z,12Z,15Z,18Z)-tetracosapentaenoyl-CoA + L-carnitine ⇌ (6Z,9Z,12Z,15Z,18Z)-tetracosapentaenoylcarnitine + CoA  (cytosol)
   Genes: CPT1A or CPT1C or CPT1B

121. MAR02928
   (6Z,9Z,12Z,15Z,18Z)-tetracosapentaenoylcarnitine [cytosol] + L-carnitine [endoplasmic reticulum] ⇌ (6Z,9Z,12Z,15Z,18Z)-tetracosapentaenoylcarnitine [endoplasmic reticulum] + L-carnitine [cytosol]
   Genes: SLC22A5

122. MAR02929, EC 2.3.1.7
   (6Z,9Z,12Z,15Z,18Z)-tetracosapentaenoyl-CoA + L-carnitine ⇌ (6Z,9Z,12Z,15Z,18Z)-tetracosapentaenoylcarnitine + CoA  (endoplasmic reticulum)
   Genes: CRAT

123. MAR02930, EC 2.3.1.21
   (6Z,9Z,12Z,15Z,18Z,21Z)-tetracosahexaenoyl-CoA + L-carnitine ⇌ (6Z,9Z,12Z,15Z,18Z,21Z)-tetracosahexaenoylcarnitine + CoA  (cytosol)
   Genes: CPT1A or CPT1C or CPT1B

124. MAR02931
   (6Z,9Z,12Z,15Z,18Z,21Z)-tetracosahexaenoylcarnitine [cytosol] + L-carnitine [endoplasmic reticulum] ⇌ (6Z,9Z,12Z,15Z,18Z,21Z)-tetracosahexaenoylcarnitine [endoplasmic reticulum] + L-carnitine [cytosol]
   Genes: SLC22A5

125. MAR02932, EC 2.3.1.7
   (6Z,9Z,12Z,15Z,18Z,21Z)-tetracosahexaenoyl-CoA + L-carnitine ⇌ (6Z,9Z,12Z,15Z,18Z,21Z)-tetracosahexaenoylcarnitine + CoA  (endoplasmic reticulum)
   Genes: CRAT

126. MAR02920, EC 2.3.1.7
   CoA + hexacosenoylcarnitine ⇌ hexacosenoyl-CoA + L-carnitine  (endoplasmic reticulum)
   Genes: CRAT

127. MAR02785, EC 2.3.1.7
   CoA + malonyl-carnitin → L-carnitine + malonyl-CoA  (endoplasmic reticulum)
   Genes: CRAT
   Evidence: PMID 1735445, 1988962, 2355017, 6361812, 7892212 Closed in the default model.

128. MAR02803, EC 2.3.1.7
   CoA + L-palmitoylcarnitine → L-carnitine + palmitoyl-CoA  (endoplasmic reticulum)
   Genes: CRAT
   Evidence: PMID 1735445, 1988962, 2355017, 6361812, 7892212, 7711730 Closed in the default model.

129. MAR02852, EC 2.3.1.7
   CoA + docosanoylcarnitine → docosanoyl-CoA + L-carnitine  (endoplasmic reticulum)
   Genes: CRAT Closed in the default model.

130. MAR02886, EC 2.3.1.7
   CoA + gamma-linolenoylcarnitine → gamma-linolenoyl-CoA + L-carnitine  (endoplasmic reticulum)
   Genes: CRAT Closed in the default model.

131. MAR02890, EC 2.3.1.7
   CoA + eicosatrienoylcarnitine → dihomo-gamma-linolenoyl-CoA + L-carnitine  (endoplasmic reticulum)
   Genes: CRAT Closed in the default model.